Carotenoid biosynthesis - Methylorubrum extorquens PA1
KEGG pathway mex00906
Organism: Methylorubrum extorquens PA1 (Prokaryotes > Bacteria > Alphaproteobacteria > Methylorubrum)
Projected from a reference pathway through KEGG orthologs, so not all of it need apply to this organism.
Class: Metabolism > Metabolism of terpenoids and polyketides

[Lycopene biosynthesis, geranylgeranyl-PP => lycopene (module M00097, complete in this genome)]
1. Geranylgeranyl diphosphate => Prephytoene diphosphate. 2 Geranylgeranyl diphosphate <=> Diphosphate + Prephytoene diphosphate (R02065, EC 2.5.1.32). Catalysed by 15-cis-phytoene synthase: Mext_3012, Mext_4225.
2. Prephytoene diphosphate => 15-cis-Phytoene. Prephytoene diphosphate <=> Diphosphate + 15-cis-Phytoene (R04218, EC 2.5.1.32). Catalysed by 15-cis-phytoene synthase: Mext_3012, Mext_4225.
3. 15-cis-Phytoene => 15,9'-dicis-Phytofluene. Reaction R09653. No gene is listed for this step.
4. 15,9'-dicis-Phytofluene => 9,15,9'-tricis-zeta-Carotene. Reaction R09654. No gene is listed for this step.
5. 9,15,9'-tricis-zeta-Carotene => 9,9'-dicis-zeta-Carotene. Reaction R09655. No gene is listed for this step.
6. 9,9'-dicis-zeta-Carotene => 7,9,9'-tricis-Neurosporene. Reaction R09656. No gene is listed for this step.
7. 7,9,9'-tricis-Neurosporene => 7,9,7',9'-tetracis-Lycopene. Reaction R09658. No gene is listed for this step.
8. 7,9,7',9'-tetracis-Lycopene => Lycopene. Reaction R07512. No gene is listed for this step.
9. From the product of step 2: 15-cis-Phytoene => all-trans-Phytofluene. 15-cis-Phytoene + Acceptor <=> all-trans-Phytofluene + Reduced acceptor (R09692, EC 1.3.99.28, 1.3.99.29, 1.3.99.31). Catalysed by phytoene desaturase: Mext_3011, Mext_3441.
10. all-trans-Phytofluene => all-trans-zeta-Carotene. all-trans-Phytofluene + Acceptor <=> all-trans-zeta-Carotene + Reduced acceptor (R04787, EC 1.3.99.28, 1.3.99.29, 1.3.99.31). Catalysed by phytoene desaturase: Mext_3011, Mext_3441.
11. all-trans-zeta-Carotene => all-trans-Neurosporene. all-trans-zeta-Carotene + Reduced acceptor + Oxygen <=> all-trans-Neurosporene + 2 H2O + Acceptor (R04798, EC 1.3.99.26, 1.3.99.28, 1.3.99.31). Catalysed by phytoene desaturase: Mext_3011, Mext_3441.
12. all-trans-Neurosporene => Lycopene. all-trans-Neurosporene + Reduced acceptor + Oxygen <=> Lycopene + Acceptor + 2 H2O (R04800, EC 1.3.99.26, 1.3.99.31). Catalysed by phytoene desaturase: Mext_3011, Mext_3441.

[Spirilloxanthin biosynthesis, bacteria, lycopene => spirilloxanthin (module M01039, complete in this genome)]
1. Lycopene => 1-Hydroxy-1,2-dihydrolycopene. Lycopene + H2O <=> 1-Hydroxy-1,2-dihydrolycopene (R07519, EC 4.2.1.131). Catalysed by carotenoid 1,2-hydratase: Mext_2725.
2. 1-Hydroxy-1,2-dihydrolycopene => 3,4-Dehydrorhodopin. 1-Hydroxy-1,2-dihydrolycopene + Acceptor <=> 3,4-Dehydrorhodopin + Reduced acceptor (R07520, EC 1.3.99.27). Catalysed by 1-hydroxycarotenoid 3,4-desaturase: Mext_2726.
3. 3,4-Dehydrorhodopin => Anhydrorhodovibrin. 3,4-Dehydrorhodopin + S-Adenosyl-L-methionine <=> Anhydrorhodovibrin + S-Adenosyl-L-homocysteine (R07521, EC 2.1.1.210). Catalysed by demethylspheroidene O-methyltransferase: Mext_2728.
4. Anhydrorhodovibrin => Rhodovibrin. Anhydrorhodovibrin + H2O <=> Rhodovibrin (R07522, EC 4.2.1.131). Catalysed by carotenoid 1,2-hydratase: Mext_2725.
5. Rhodovibrin <=> Hydroxyspirilloxanthin (R07523, EC 1.3.99.27). Catalysed by 1-hydroxycarotenoid 3,4-desaturase: Mext_2726.
6. Hydroxyspirilloxanthin => Spirilloxanthin. Hydroxyspirilloxanthin + S-Adenosyl-L-methionine <=> Spirilloxanthin + S-Adenosyl-L-homocysteine (R07524, EC 2.1.1.210). Catalysed by demethylspheroidene O-methyltransferase: Mext_2728.

[Further reactions]
- 4,4'-Diaponeurosporen-4-al => 4,4'-Diaponeurosporenic acid. 4,4'-Diaponeurosporen-4-al + Reduced acceptor + Oxygen <=> 4,4'-Diaponeurosporenic acid + Acceptor + H2O (R09728, EC 1.2.99.-). Catalysed by diapolycopene oxygenase: Mext_3436.
- gamma-Carotene => 1'-Hydroxy-gamma-carotene. gamma-Carotene + H2O <=> 1'-Hydroxy-gamma-carotene (R07516, EC 4.2.1.131). Catalysed by carotenoid 1,2-hydratase: Mext_2725.
- 1'-Hydroxy-1',2'-dihydro-beta,psi-caroten-4'-one => Thiothece-474. 1'-Hydroxy-1',2'-dihydro-beta,psi-caroten-4'-one + S-Adenosyl-L-methionine <=> Thiothece-474 + S-Adenosyl-L-homocysteine (R12753, EC 2.1.1.210). Catalysed by demethylspheroidene O-methyltransferase: Mext_2728.
- Prephytoene diphosphate => 15-cis-Phytoene. Prephytoene diphosphate <=> all-trans-Phytoene + Diphosphate (R07270, EC 2.5.1.32). Catalysed by 15-cis-phytoene synthase: Mext_3012, Mext_4225.
- all-trans-Neurosporene => Chloroxanthin. all-trans-Neurosporene + H2O <=> Chloroxanthin (R07532, EC 4.2.1.131). Catalysed by carotenoid 1,2-hydratase: Mext_2725.
- Chloroxanthin => 3,4-Dihydrospheroidene. Chloroxanthin + S-Adenosyl-L-methionine <=> 3,4-Dihydrospheroidene + S-Adenosyl-L-homocysteine (R07533, EC 2.1.1.210). Catalysed by demethylspheroidene O-methyltransferase: Mext_2728.
- Chloroxanthin <=> Demethylspheroidene (R07534, EC 1.3.99.27). Catalysed by 1-hydroxycarotenoid 3,4-desaturase: Mext_2726.
- Demethylspheroidene => Spheroidene. Demethylspheroidene + S-Adenosyl-L-methionine <=> Spheroidene + S-Adenosyl-L-homocysteine (R07535, EC 2.1.1.210). Catalysed by demethylspheroidene O-methyltransferase: Mext_2728.
- Spheroidene => Hydroxyspheroidene. Spheroidene + H2O <=> Hydroxyspheroidene (R07536, EC 4.2.1.131). Catalysed by carotenoid 1,2-hydratase: Mext_2725.
- Spheroidenone => Hydroxyspheroidenone. Spheroidenone + H2O <=> Hydroxyspheroidenone (R07539, EC 4.2.1.131). Catalysed by carotenoid 1,2-hydratase: Mext_2725.
- 1-Hydroxy-1,2-dihydrolycopene => 3,4-Dihydroanhydrorhodovibrin. 1-Hydroxy-1,2-dihydrolycopene + S-Adenosyl-L-methionine <=> 3,4-Dihydroanhydrorhodovibrin + S-Adenosyl-L-homocysteine (R07527, EC 2.1.1.210). Catalysed by demethylspheroidene O-methyltransferase: Mext_2728.
- 3,4-Dihydroanhydrorhodovibrin => 3',4'-Dihydrorhodovibrin. 3,4-Dihydroanhydrorhodovibrin + H2O <=> 3',4'-Dihydrorhodovibrin (R07528, EC 4.2.1.131). Catalysed by carotenoid 1,2-hydratase: Mext_2725.
- 3',4'-Dihydrorhodovibrin => 3,4,3',4'-Tetrahydrospirilloxanthin. 3',4'-Dihydrorhodovibrin + S-Adenosyl-L-methionine <=> 3,4,3',4'-Tetrahydrospirilloxanthin + S-Adenosyl-L-homocysteine (R07529, EC 2.1.1.210). Catalysed by demethylspheroidene O-methyltransferase: Mext_2728.
- 4,4'-Diaponeurosporene => 4,4'-Diaponeurosporenic acid. 4,4'-Diaponeurosporene + 3 Reduced acceptor + 3 Oxygen <=> 4,4'-Diaponeurosporenic acid + 3 Acceptor + 4 H2O (R07654). Catalysed by diapolycopene oxygenase: Mext_3436.
- 4,4'-Diapolycopene => 4,4'-Diapolycopenedial. 4,4'-Diapolycopene + 4 Reduced acceptor + 4 Oxygen <=> 4,4'-Diapolycopenedial + 4 Acceptor + 6 H2O (R09671, EC 1.14.99.44). Catalysed by diapolycopene oxygenase: Mext_3436.
- Chlorobactene => Hydroxychlorobactene. Chlorobactene + H2O <=> Hydroxychlorobactene (R07543, EC 4.2.1.131). Catalysed by carotenoid 1,2-hydratase: Mext_2725.
- 1'-Hydroxy-gamma-carotene <=> 1'-Hydroxytorulene (R07517, EC 1.14.99.-). Catalysed by 1-hydroxycarotenoid 3,4-desaturase: Mext_2726.

[Compounds on the reference map, across all species]
Geranylgeranyl diphosphate; trans,trans-Farnesyl diphosphate; beta-Carotene; Prephytoene diphosphate; Presqualene diphosphate; all-trans-Phytoene; all-trans-Phytofluene; 15-cis-Phytoene; all-trans-zeta-Carotene; all-trans-Neurosporene; Lycopene; alpha-Carotene; beta-Zeacarotene; gamma-Carotene; Abscisate; Zeaxanthin; Antheraxanthin; Astaxanthin; Canthaxanthin; Capsanthin; Capsorubin; delta-Carotene; Zeinoxanthin; beta-Cryptoxanthin; Echinenone; Lutein; Neoxanthin; Neurosporaxanthin; Torulene; Violaxanthin; Strigol; Phaseic acid; 9'-cis-Neoxanthin; 9-cis-Violaxanthin; Xanthoxin; Xanthoxic acid; Abscisic aldehyde; Abscisic alcohol; 8'-Hydroxyabscisate; 9,9'-dicis-zeta-Carotene; 7,9,7',9'-tetracis-Lycopene; 1'-Hydroxy-gamma-carotene; 1'-Hydroxytorulene; 1'-Hydroxy-gamma-carotene glucoside; 1'-Hydroxy-gamma-carotene glucoside ester; 3,4-Dehydrolycopene; 3,4-Dehydrorhodopin; Anhydrorhodovibrin; Rhodovibrin; Hydroxyspirilloxanthin; Spirilloxanthin; 2-Ketospirilloxanthin; 2,2'-Diketospirilloxanthin; 3,4-Dihydroanhydrorhodovibrin; 3',4'-Dihydrorhodovibrin; 3,4,3',4'-Tetrahydrospirilloxanthin; Chloroxanthin; 3,4-Dihydrospheroidene; Demethylspheroidene; Spheroidene; Hydroxyspheroidene; Spheroidenone; Hydroxyspheroidenone; Chlorobactene; Hydroxychlorobactene; Hydroxychlorobactene glucoside; Hydroxychlorobactene glucoside ester; (2'S)-Deoxymyxol 2'-(2,4-di-O-methyl-alpha-L-fucoside); (3R,2'S)-Myxol 2'-(2,4-di-O-methyl-alpha-L-fucoside); (2'S)-Deoxymyxol 2'-alpha-L-fucoside; (3R,2'S)-Myxol 2'-alpha-L-fucoside; (3S,2'S)-4-Ketomyxol 2'-alpha-L-fucoside; Isorenieratene; 3'-Hydroxyechinenone; 3-Hydroxyechinenone; Phoenicoxanthin; Adonixanthin; Zeaxanthin diglucoside; Abscisic acid glucose ester; Dihydrophaseic acid; alpha-Cryptoxanthin; Thermocryptoxanthin; Thermozeaxanthin; Thermobiszeaxanthin; 4,4'-Diapophytoene; 4,4'-Diaponeurosporene; 4,4'-Diaponeurosporenic acid; Glucosyl-4,4'-diaponeurosporenoate; Staphyloxanthin; Rhodopinal; Rhodopinal glucoside; (2S,2'S)-Oscillol; (2S,2'S)-Oscillol 2,2'-di(alpha-L-fucoside); epsilon-Carotene; R.g.-Keto I; R.g.-Keto III; Thiothece-474; Okenone; Caloxanthin; Nostoxanthin; 7,8-Dihydro-beta-carotene; beta-Isorenieratene; Astaxanthin diester; Strigolactone ABC-rings; 5-Deoxystrigol; 7,9,9'-tricis-Neurosporene; 9,15,9'-tricis-zeta-Carotene; 15,9'-dicis-Phytofluene; 1-Hydroxy-1,2-dihydrolycopene; 4,4'-Diapolycopene; 4,4'-Diapolycopenedial; 4,4'-Diaponeurosporen-4-al; 4'-Apo-beta,psi-caroten-4'-al; 9-cis-beta-Carotene; 9-cis-10'-Apo-beta-carotenal; Carlactone; 4,4'-Diapolycopene-4,4'-dioate; Dihydroisopentenyldehydrorhodopin; Isopentenyldehydrorhodopin; Dihydrobisanhydrobacterioruberin; 1'-Hydroxy-1',2'-dihydro-beta,psi-caroten-4'-one; Bisanhydrobacterioruberin; Monoanhydrobacterioruberin; Bacterioruberin; Sorgomol; (11R)-Carlactonoic acid; (11R)-Methyl carlactonoate; (11R)-Hydroxymethyl carlactonoate

[Modules complete in this genome]
- Lycopene biosynthesis, geranylgeranyl-PP => lycopene (M00097)
- Spirilloxanthin biosynthesis, bacteria, lycopene => spirilloxanthin (M01039)

[Related pathways]
- Terpenoid backbone biosynthesis
